AGORA2 Escherichia coli KTE14, a genome-scale metabolic model of Escherichia coli KTE14: subsystems with one or two reactions

1. 2-Isopentenyl-diphosphate:ATP delta2-isopentenyltransferase
   ATP + Dimethylallyl diphosphate + proton <-> Isopentenyladenosine-5-triphosphate + Diphosphate  (cytosol)
   Genes: WCS_RS14760 or WP_000764731.1
2. 2-Isopentenyl-diphosphate:ADP delta2-isopentenyltransferase
   ADP + Dimethylallyl diphosphate + proton <-> Isopnetenyladenosine-5-diphosphate + Diphosphate  (cytosol)
   Genes: WP_000764731.1 or WCS_RS14760
Subsystem: Zeatin biosynthesis

1. (3S)-3-Hydroxyacyl-CoA:NAD+ oxidoreductase
   (Hydroxymethylphenyl)succinyl-CoA + Nicotinamide adenine dinucleotide <-> Benzoylsuccinyl-CoA + proton + Nicotinamide adenine dinucleotide - reduced  (cytosol)
   Genes: WCS_RS11490 or WCS_RS19165
2. 4-Carboxymethyl-4-methylbut-2-en-1,4-olide methylmutase
   4-Methylmuconolactone <-> 3-Methylmuconolactone  (cytosol)
   Genes: WP_001295318.1
Subsystem: Toluene degradation

1. 3-Hydroxypropionyl-CoA hydro-lyase
   3-hydroxypropanoyl-CoA(4-) <-> Water + acryloyl-CoA(4-)  (cytosol)
   Genes: (WCS_RS11490 or WCS_RS27105 or WCS_RS19165) or (WCS_RS22170 or WP_001069467.1)
Subsystem: Carbon fixation pathways in prokaryotes

1. 2-Aminobut-2-enoate aminohydrolase (spontaneous)
   2-Aminobut-2-enoate + Water <-> 2-Oxobutanoate + Ammonium  (cytosol)
   Genes: WCS_RS21580
Subsystem: Glycine, serine and threonine metabolism

1. biuret amidohydrolase
   Biuret + Water <-> Allophanate + Ammonium  (cytosol)
   Genes: WCS_RS14250 or WP_000114984.1
2. Biuret amidohydrolase
   Biuret + Water + proton <-> Carbon dioxide + Ammonium + Urea  (cytosol)
   Genes: WP_000114984.1 or WCS_RS14250
Subsystem: Atrazine degradation

1. Benzamide diffusion extracellular to periplasm
   Benzamide [extracellular space] <-> Benzamide [periplasm]
Subsystem: Transport, extracellular

1. (3S)-citryl-CoA oxaloacetate-lyase (acetyl-CoA-forming)
   (3S)-Citryl-CoA <-> Acetyl-CoA + proton + Oxaloacetate  (cytosol)
   Genes: WCS_RS03125
Subsystem: C5-branched dibasic acid metabolism

1. Cytochrome c peroxidase, EC 1.11.1.5
   2 Ferrocytochrome C + Hydrogen peroxide + 2 proton -> 2 Ferricytochrome c + 2 Water  (cytosol)
   Genes: WP_000784827.1
2. Inorganic Diphosphatase, EC 3.6.1.1
   Water + Diphosphate -> proton + 2 hydrogenphosphate  (cytosol)
   Genes: WP_000055072.1 or WCS_RS09610
Subsystem: Oxidative phosphorylation

1. 3alpha,7alpha,24-trihydroxy-5beta-cholestanoyl-CoA oxidoreductase (NAD)
   25(S)-trihydroxycoprostanoyl-CoA + Nicotinamide adenine dinucleotide <-> 3a,7a-Dihydroxy-5b-24-oxocholestanoyl-CoA + proton + Nicotinamide adenine dinucleotide - reduced  (cytosol)
   Genes: WCS_RS19165 or WCS_RS11490
2. 11-Deoxycorticosterone ketol-isomerase
   11-deoxycorticosterone <-> 20-Hydroxy-3-oxopregn-4-en-21-al  (cytosol)
   Genes: WP_000724153.1 or WCS_RS16920
Subsystem: Steroid metabolism

1. isochorismatase, EC 3.3.2.1
   Water + Isochorismate -> 2,3-Dihydro-2,3-dihydroxybenzoate + Pyruvate  (cytosol)
   Genes: WCS_RS06035 or WP_000891621.1
2. 2,3-dihydro-2,3-dihydroxybenzoate dehydrogenase, EC 1.3.1.28
   2,3-Dihydro-2,3-dihydroxybenzoate + Nicotinamide adenine dinucleotide <-> 2,3-Dihydroxybenzoate + proton + Nicotinamide adenine dinucleotide - reduced  (cytosol)
   Genes: WCS_RS06030
Subsystem: Biosynthesis of siderophore group nonribosomal peptides

1. 2,3-Dimethylmalate pyruvate-lyase
   2,3-Dimethylmalate <-> Propionate + Pyruvate  (cytosol)
   Genes: WP_000639996.1
Subsystem: Nicotine degradation

1. (Gibberellin-9),2-oxoglutarate:oxygen oxidoreductase (3beta-hydroxylating)
   2-Oxoglutarate + Gibberellin A9 + O2 <-> Carbon dioxide + Gibberellin A4 + Succinate  (cytosol)
   Genes: WP_000004027.1
2. (Gibberellin-20),2-oxoglutarate:oxygen oxidoreductase (3beta-hydroxylating)
   2-Oxoglutarate + Gibberellin 20 + O2 -> Carbon dioxide + Gibberellin 1 + Succinate  (cytosol)
   Genes: WP_000004027.1
Subsystem: Diterpenoid biosynthesis

1. B-galactosidase (Lactulose)
   Water + Lactulose -> D-Fructose + D-Galactose  (cytosol)
   Genes: 1169333.3.142_12.peg or 1169333.3.3671_12.peg
Subsystem: Heparan sulfate degradation

1. glutamyl-tRNA reductase, EC 1.2.1.70
   L-Glutamyl-tRNA(Glu) + proton + Nicotinamide adenine dinucleotide phosphate - reduced -> L-Glutamate 1-semialdehyde + Nicotinamide adenine dinucleotide phosphate + tRNA (Glu)  (cytosol)
   Genes: WP_001299679.1 or WCS_RS02380
2. Glutamyl-tRNA synthetase, EC 6.1.1.17
   ATP + L-glutamate + tRNA (Glu) -> AMP + L-Glutamyl-tRNA(Glu) + Diphosphate  (cytosol)
   Genes: WCS_RS18700
Subsystem: tRNA Charging

1. Beta-Galactosidase, EC 3.2.1.23
   gibberellin A1(1-) + Water -> GA2 + D-Galactose  (cytosol)
   Genes: WCS_RS07640 or WP_000177906.1
Subsystem: Glycosphingolipid metabolism

1. Glutathione Peroxidase, EC 1.11.1.9
   5(S)-HPETE(1-) + 2 Reduced glutathione -> 5(S)-HETE + Oxidized glutathione + Water  (cytosol)
   Genes: WCS_RS22850 or WP_001154168.1
Subsystem: Arachidonic acid metabolism

1. Propanoyl Coenzyme A C-Acyltransferase cytosolic
   3a,7a-Dihydroxy-5b-24-oxocholestanoyl-CoA + Coenzyme A -> chenodeoxycholoyl coenzyme a + Propanoyl-CoA  (cytosol)
   Genes: WCS_RS07650 or WP_001335915.1
2. Alcohol Dehydrogenase Bile Acid Biosynthesis
   Nicotinamide adenine dinucleotide + 5beta-cholestane-3alpha,7alpha,26-triol <-> proton + Nicotinamide adenine dinucleotide - reduced + 3alpha,7alpha-dihydroxy-5beta-cholestan-26-al  (cytosol)
   Genes: WP_001058802.1 or WCS_RS09440 or WCS_RS02235 or WCS_RS24425 or WCS_RS12735 or WP_000741518.1 or WCS_RS00850
Subsystem: Bile acid synthesis

1. 3-Sulfoalanine Carboxy-Lyase, EC 4.1.1.15, 4.1.1.29
   L-cysteate(1-) + proton -> Carbon dioxide + Taurine  (cytosol)
   Genes: WP_000978651.1 or WP_001300904.1
2. L-arginine:taurine amidinotransferase
   L-arginine + Taurine <-> Ornithine + Taurocyamine  (cytosol)
   Genes: WCS_RS11030 or WCS_RS04915 or WCS_RS18425 or WCS_RS08600 or WP_000130189.1
Subsystem: Taurine and hypotaurine metabolism

1. [Protein]-L-serine epimerase
   Protein serine <-> [Protein]-D-serine  (cytosol)
   Genes: WCS_RS10925 or WP_000201820.1
2. ATP:protein-L-histidine N(pi)-phosphotransferase
   ATP + Protein histidine -> ADP + proton + Protein N-pros-phosphohistidine  (cytosol)
   Genes: WCS_RS19385 or WP_000095707.1 or WCS_RS15065
Subsystem: Histone phosphorylation

1. cis-2-Methyl-5-isopropylhexa-2,5-dienal dehydrogenase
   cis-2-Methyl-5-isopropylhexa-2,5-dienal + Water + Nicotinamide adenine dinucleotide <-> cis-2-Methyl-5-isopropylhexa-2,5-dienoic acid + 2 proton + Nicotinamide adenine dinucleotide - reduced  (cytosol)
   Genes: WP_000799956.1 or WCS_RS13525
2. trans-2-Methyl-5-isopropylhexa-2,5-dienal dehydrogenase
   Water + Nicotinamide adenine dinucleotide + trans-2-Methyl-5-isopropylhexa-2,5-dienal <-> 2 proton + Nicotinamide adenine dinucleotide - reduced + trans-2-Methyl-5-isopropylhexa-2,5-dienoic acid  (cytosol)
   Genes: WP_000799956.1 or WCS_RS13525
Subsystem: Limonene and pinene degradation

1. Spore photoproduct lyase (EC 4.1.99.-)
   2-Methylnaphthalene + Fumarate -> Naphthyl-2-methyl-succinic acid  (cytosol)
   Genes: WP_001076997.1
2. Acetyl-CoA:acetoacetyl-CoA transferase, alpha subunit (EC 2.8.3.8), EC 2.8.3.-
   Naphthyl-2-methyl-succinic acid + Succinyl-CoA <-> Naphthyl-2-methyl-succinyl-CoA + Succinate  (cytosol)
   Genes: (WCS_RS19755 or WCS_RS22935) and (WCS_RS19750 or WCS_RS22935)
Subsystem: Naphthalene degradation

1. Ornithine racemase
   Ornithine <-> D-ornithinium(1+)  (cytosol)
   Genes: WCS_RS11490 or WCS_RS19165
Subsystem: D-Arginine and D-ornithine metabolism

1. (Z)-phenylacetaldehyde-oxime hydro-lyase
   (Z)-Phenylacetaldehyde oxime <-> Benzyl cyanide + Water  (cytosol)
   Genes: WCS_RS02485 or WCS_RS10505
Subsystem: Cyanoamino acid metabolism

1. (R)-Pantetheine Amidohydrolase, EC 3.5.1.92
   Water + pantetheine -> cysteaminium + (R)-Pantothenate  (cytosol)
   Genes: WCS_RS22695 or WP_000368506.1
2. ATP:Pantothenate 4-Phosphotransferase, EC 2.7.1.33
   N-[(R)-pantothenoyl]-L-cysteinate + ATP <-> N-((R)-4-Phosphopantothenoyl)-L-cysteine + ADP + proton  (cytosol)
   Genes: WCS_RS10900
Subsystem: CoA catabolism

1. RE1944, EC 2.3.1.65
   ATP + Lipoate <-> lipoyl-AMP(1-) + Diphosphate  (cytosol)
   Genes: WCS_RS08710 or WCS_RS08715
Subsystem: Lipoate metabolism

1. Sedoheptulose 1,7-bisphosphate 1-phosphohydrolase
   Water + Sedoheptulose 1,7-bisphosphate -> hydrogenphosphate + Sedoheptulose 7-phosphate  (cytosol)
   Genes: WCS_RS20965
Subsystem: Carbon fixation in photosynthetic organisms

1. S-Adenosyl-L-methionine:unsaturated-phospholipid methyltransferase
   S-Adenosyl-L-methionine + Phospholipid olefinic fatty acid <-> S-Adenosyl-L-homocysteine + proton + Phospholipid methylene fatty acid  (cytosol)
   Genes: WCS_RS11545
Subsystem: Isoquinoline alkaloid biosynthesis

1. Se-Adenosylselenohomocysteine Hydrolase, EC 3.3.1.1
   Water + Se-Adenosylselenohomocysteine -> Adenosine + Selenohomocysteine  (cytosol)
   Genes: WP_000891621.1
2. Selenophosphate Synthase, EC 2.7.9.3
   ATP + Water + Selenide -> AMP + hydrogenphosphate + Selenophosphate  (cytosol)
   Genes: WCS_RS22595 or (WP_000371928.1 or WP_001301291.1)
Subsystem: Selenoamino acid metabolism